EcuniculiGBM1 (maureencarey/paradigm): Cell Envelope Biosynthesis
Organism: an organism or community that the file does not name
7 reactions and 6 genes.
The model file names no subsystems; reactions are grouped by the subsystem or pathway that their identifiers have in BiGG, VMH, KEGG or MetaCyc, so a group may be only a fragment of its pathway.

- Acetyl-CoA + D-Glucosamine 1-phosphate => N-Acetyl-D-glucosamine 1-phosphate + CoA + H+ in the cytosol. Glucosamine-1-phosphate N-acetyltransferase (EC 2.3.1.157, 2.3.1.4), encoded by ECU11_0690-t26_1-p1.
- N-Acetyl-D-glucosamine 1-phosphate + H+ + UTP => Diphosphate + UDP-N-acetyl-D-glucosamine in the cytosol. UDP-N-acetylglucosamine diphosphorylase (EC 2.7.7.23), encoded by ECU11_0690-t26_1-p1 or ECU11_1780-t26_1-p1.
- GDP + H+ + D-Mannose 1-phosphate => GDP-D-mannose + Phosphate in the cytosol. Mannose-1-phosphate guanylyltransferase (GDP) (EC 2.7.7.22), encoded by ECU11_0690-t26_1-p1.
- D-Glucose 1-phosphate + H+ + UTP => Diphosphate + UDPglucose in the cytosol. UTP-glucose-1-phosphate uridylyltransferase (irreversible) (EC 2.7.7.64, 2.7.7.9), encoded by ECU03_0280-t26_1-p1 or ECU11_0690-t26_1-p1.
- CTP + D-Glucose 1-phosphate + H+ => CDP-glucose + Diphosphate in the cytosol. Alpha-D-glucose cytidylyltransferase (EC 2.7.7.33), encoded by ECU11_0690-t26_1-p1.
- D-Glucosamine 1-phosphate => D-Glucosamine 6-phosphate in the cytosol. Phosphoglucosamine mutase (EC 5.4.2.10), encoded by ECU01_0650-t26_1-p1 or ECU03_0340-t26_1-p1.
- D-Fructose 6-phosphate + L-Glutamine => D-Glucosamine 6-phosphate + L-Glutamate in the cytosol. Glutamine-fructose-6-phosphate transaminase (EC 2.6.1.16), encoded by ECU07_1280-t26_1-p1.

Genes: ECU11_0690-t26_1-p1, ECU03_0280-t26_1-p1, ECU01_0650-t26_1-p1, ECU03_0340-t26_1-p1, ECU11_1780-t26_1-p1, ECU07_1280-t26_1-p1